Nostoc-punctiforme (paromita98/RECONSTRUCTION-OF-GENOME-SCALE-METABOLIC-MODEL): docosahexaenoate metabolites biosynthesis
Organism: Nostoc punctiforme
6 reactions and 2 genes.

reaction | equation | compartment | EC | gene rule | PMID
Arachidonate:oxygen 15-oxidoreductase | O2 + Arachidonate => 15(S)-HPETE | cytosol | 1.13.11.33 | NC_010628_1_8104099_8105916 | -
Arachidonate:oxygen 5-oxidoreductase | O2 + Arachidonate => 5(S)-HPETE | cytosol | 1.13.11.34 | NC_010628_1_664125_662707 or NC_010628_1_8104099_8105916 | -
arachidonate:oxygen 5-oxidoreductase | 5(S)-HPETE => H2O + LTA4 | cytosol | 1.13.11.34 | NC_010628_1_664125_662707 or NC_010628_1_8104099_8105916 | -
arachidonate:oxygen 12-oxidoreductase | O2 + Arachidonate => 12(S)-HPETE | cytosol | 1.13.11.31 | - | -
Linoleate:oxygen 13-oxidoreductase | O2 + Linoleate => 13(S)-HPODE | cytosol | 1.13.11.12 | NC_010628_1_8104099_8105916 | -
Arachidonate 5-lipoxygenase | O2 + Arachidonate => H2O + LTA4 | cytosol | 1.13.11.34 | NC_010628_1_664125_662707 or NC_010628_1_8104099_8105916 | -

Genes: NC_010628_1_8104099_8105916, NC_010628_1_664125_662707